One subsystem of AGORA 1.03 Acinetobacter johnsonii SH046, a genome-scale metabolic model of Acinetobacter johnsonii SH046: 9 reactions and 8 genes.

1. Ferrochelatase, Cytosol
   Fe2+ + Protoporphyrin -> 2 H+ + Protoheme  (cytosol)
   Genes: g.2448.peg.527

2. Heme O synthase, EC 2.5.1.-
   Farnesyl diphosphate + H2O + Protoheme -> Heme O + Diphosphate  (cytosol)
   Genes: g.2448.peg.545

3. glutamate-1-semialdehyde aminotransferase, EC 5.4.3.8
   L-Glutamate 1-semialdehyde <-> 5-Amino-4-oxopentanoate  (cytosol)
   Genes: g.2448.peg.1362

4. Porphobilinogen Synthase, EC 4.2.1.24
   2 5-Amino-4-oxopentanoate -> 2 H2O + H+ + Porphobilinogen  (cytosol)
   Genes: g.2448.peg.3281

5. Hydroxymethylbilane Synthase, EC 2.5.1.61, 4.3.1.8
   H2O + 4 Porphobilinogen -> Hydroxymethylbilane + 4 Ammonium  (cytosol)
   Genes: g.2448.peg.870

6. Uroporphyrinogen-Iii Synthase, EC 4.2.1.75
   Hydroxymethylbilane -> H2O + Uroporphyrinogen III  (cytosol)
   Genes: g.2448.peg.473

7. Uroporphyrinogen Decarboxylase (Uroporphyrinogen Iii), EC 4.1.1.37
   4 H+ + Uroporphyrinogen III -> 4 CO2 + Coproporphyrinogen III  (cytosol)
   Genes: g.2448.peg.508

8. Coproporphyrinogen Oxidase (O2 Required), EC 1.3.3.3
   Coproporphyrinogen III + 2 H+ + O2 -> 2 CO2 + 2 H2O + Protoporphyrinogen IX  (cytosol)
   Genes: g.2448.peg.1704

9. uroporphyrinogen decarboxylase (uroporphyrinogen I)
   UroporphyrinogenI + 4 H+ -> 4 CO2 + Coproporphyrinogen I  (cytosol)
   Genes: g.2448.peg.508

Subsystem: Heme synthesis